Purine metabolism in an organism or community that the file does not name
Subsystem of Model Exported from COBRA Toolbox (emilpaulitz/PCM), a genome-scale metabolic model of an organism or community that the file does not name. It holds 32 reactions and 25 genes.

reaction | equation | compartment | EC | gene rule | PMID
R04559: 1-(5'-phosphoribosyl)-5-amino-4-(N-succinocarboxamide)-imidazole AMP-lyase | (2S)-2-[5-amino-1-(5-O-phosphonato-beta-D-ribosyl)imidazole-4-carboxamido]succinate → Fumarate + 5-amino-1-(5-phospho-D-ribosyl)imidazole-4-carboxamide | chloroplast | 4.3.2.2 | ATYo_0_1G41590 or ATYo_0_4G25990 | -
R06974: formate:N1-(5-phospho-beta-D-ribosyl)glycinamide ligase (ADP-forming) | Adenosine 5-triphosphate + Formate + 5-phosphoribosylglycineamide → Adenosine 5-diphosphate + Orthophosphate + H+, proton + 5-phosphoribosyl-formylglycinamide | chloroplast | 6.3.1.21 | - | -
R00127: ATP:AMP phosphotransferase | Adenosine 5-triphosphate + Adenosine 5-monophosphate ⇌ 2 Adenosine 5-diphosphate | chloroplast | 2.7.4.3 | ATYo_0_5G35790 | -
R00722: ATP:IDP phosphotransferase | Adenosine 5-triphosphate + H+, proton + IDP ⇌ Adenosine 5-diphosphate + ITP | chloroplast | 2.7.4.6 | ATYo_0_5G61860 | -
R00332: ATP:GMP phosphotransferase | Adenosine 5-triphosphate + GMP ⇌ Adenosine 5-diphosphate + Guanosine diphosphate + 2 H+, proton | chloroplast | 2.7.4.8 | At3g06200 | -
R02017: 2'-deoxyadenosine 5'-diphosphate:oxidized-thioredoxin 2'-oxidoreductase | Adenosine 5-diphosphate + Thioredoxin → H2O, water + dADP + Thioredoxin disulfide | chloroplast | 1.17.4.1 | - | -
R01072: 5-phosphoribosylamine:diphosphate phospho-alpha-D-ribosyltransferase (glutamate-amidating) | Diphosphate, Pyrophosphate + Glutamate + 5-phospho-beta-D-ribosylaminium ⇌ H2O, water + Glutamine + 5-Phosphoribosyl 1-pyrophosphate | chloroplast | 2.4.2.14 | ATYo_0_2G16540 or ATYo_0_4G42260 or ATYo_0_4G46230 | -
R01127: IMP 1,2-hydrolase (decyclizing) | H2O, water + Inosine 5-Monophosphate ⇌ 5-Formamidoimidazole-4-carboxamide ribotide | chloroplast | 3.5.4.10 | ATYo_0_2G33650 | -
R00087: ATP pyrophosphohydrolase | H2O, water + Adenosine 5-triphosphate → Diphosphate, Pyrophosphate + Adenosine 5-monophosphate + H+, proton | chloroplast | 3.1.4.1, 3.6.1.8, 3.6.1.9 | - | -
R00190: AMP:diphosphate phospho-D-ribosyltransferase | Diphosphate, Pyrophosphate + Adenosine 5-monophosphate ⇌ 5-Phosphoribosyl 1-pyrophosphate + Adenine | chloroplast | 2.4.2.7 | At1g27450 | -
R00183: adenosine 5'-monophosphate phosphohydrolase | H2O, water + Adenosine 5-monophosphate → Orthophosphate + Adenosine | chloroplast | 3.1.3.5 | - | -
R00185: ATP:adenosine 5'-phosphotransferase | Adenosine 5-triphosphate + Adenosine → Adenosine 5-diphosphate + Adenosine 5-monophosphate + H+, proton | chloroplast | 2.7.1.20 | - | -
R00181: AMP aminohydrolase | H2O, water + Adenosine 5-monophosphate + H+, proton → Ammonia + Inosine 5-Monophosphate | chloroplast | 3.5.4.17, 3.5.4.6 | - | -
IMPAL_h: IMP_L-Aspartate ligase | Guanosine triphosphate + Aspartate + Inosine 5-Monophosphate → Orthophosphate + Guanosine diphosphate + 2 H+, proton + adenylo-succinate | chloroplast | 6.3.4.4 | ATYo_0_3G52510 | -
R04209: 1-(5-phospho-D-ribosyl)-5-amino-4-imidazolecarboxylate carboxy-lyase | H+, proton + 5-amino-1-(5-phosphonato-D-ribosyl)imidazolium-4-carboxylate ⇌ CO2, carbon dioxide + 5-Aminoimidazole ribonucleotide | chloroplast | 4.1.1.21 | ATYo_0_2G36170 | -
R00509: ATP:adenylylsulfate 3'-phosphotransferase | Adenosine 5-triphosphate + 3 H+, proton + Adenosine 5-phosphosulfate → Adenosine 5-diphosphate + 3'-Phosphoadenylyl sulfate | chloroplast | 2.7.1.25 | At2g14750 or At4g39940 or At5g67520 | -
R01857: ATP:dGDP phosphotransferase | Adenosine 5-triphosphate + H+, proton + dGDP → Adenosine 5-diphosphate + dGTP | chloroplast | 2.7.4.6 | At4g11010 or At4g23900 or At5g63310 | -
R01057: D-Ribose 1,5-phosphomutase | alpha-D-Ribose 1-phosphate ⇌ 2 H+, proton + D-Ribose 5-phosphate | chloroplast | 5.4.2.2 | At5g51820 | -
R02019: 2'-deoxyguanosine 5'-diphosphate:oxidized-thioredoxin 2'-oxidoreductase | Guanosine diphosphate + 3 H+, proton + Thioredoxin → H2O, water + dGDP + Thioredoxin disulfide | chloroplast | 1.17.4.1 | - | -
R00335: GTP phosphohydrolase | H2O, water + Guanosine triphosphate → Orthophosphate + Guanosine diphosphate + H+, proton | chloroplast | 3.6.1.5, 3.6.5.1, 3.6.5.2, 3.6.5.3 | - | -
R00336: guanosine-3',5'-bis(diphosphate) 3'-diphosphohydrolase | H2O, water + Guanosine 3',5'-bis(diphosphate) ⇌ Diphosphate, Pyrophosphate + Guanosine diphosphate + H+, proton | chloroplast | 3.1.7.2 | - | -
R01130: IMP:NAD+ oxidoreductase | H2O, water + NAD+ + H+, proton + Inosine 5-Monophosphate ⇌ NADH + Xanthosine 5'-phosphate | chloroplast | 1.1.1.205 | - | -
R01231: xanthosine-5'-phosphate:L-glutamine amido-ligase (AMP-forming) | H2O, water + Adenosine 5-triphosphate + Glutamine + Xanthosine 5'-phosphate → Diphosphate, Pyrophosphate + Adenosine 5-monophosphate + Glutamate + 2 H+, proton + GMP | chloroplast | 6.3.5.2 | - | -
R01228: ATP:guanosine 5'-phosphotransferase | Adenosine 5-triphosphate + H+, proton + Guanosine → Adenosine 5-diphosphate + GMP | chloroplast | 2.7.1.73 | - | -
R01227: guanosine 5'-monophosphate phosphohydrolase | H2O, water + GMP → Orthophosphate + 2 H+, proton + Guanosine | chloroplast | 3.1.3.5 | - | -
R01230: xanthosine-5'-phosphate:ammonia ligase (AMP-forming) | Adenosine 5-triphosphate + Ammonia + Xanthosine 5'-phosphate → Diphosphate, Pyrophosphate + Adenosine 5-monophosphate + 2 H+, proton + GMP | chloroplast | 6.3.5.2 | - | -
R00330: ATP:GDP phosphotransferase | Adenosine 5-triphosphate + Guanosine diphosphate → Adenosine 5-diphosphate + Guanosine triphosphate | chloroplast | 2.7.4.6 | ATYo_0_5G61860 | -
R00429: ATP:GTP 3'-diphosphotransferase | Adenosine 5-triphosphate + Guanosine triphosphate → Adenosine 5-monophosphate + Guanosine 3'-diphosphate 5'-triphosphate | chloroplast | 2.7.6.5 | At1g54130 or At3g14050 or At3g17470 or At4g02260 | -
R01054: ADP-ribose ribophosphohydrolase | H2O, water + ADP-ribose → Adenosine 5-monophosphate + 4 H+, proton + D-Ribose 5-phosphate | chloroplast | 3.6.1.13, 3.6.1.21, 3.6.1.53 | At2g42070 or At4g11980 | -
R01885: rxn01375 | H2O, water + ADP-ribose → Adenosine 5-monophosphate + 2 H+, proton + alpha-D-Ribose 1-phosphate | chloroplast | 3.6.1.21 | At4g11980 | -
R01083: N6-(1,2-dicarboxyethyl)AMP AMP-lyase (fumarate-forming) | adenylo-succinate → Adenosine 5-monophosphate + Fumarate | chloroplast | 4.3.2.2 | ATYo_0_1G41590 or ATYo_0_4G25990 | -
R01137: ATP:dADP phosphotransferase | Adenosine 5-triphosphate + dADP → Adenosine 5-diphosphate + dATP | chloroplast | 2.7.4.6 | ATYo_0_5G61860 | -